# Carbon metabolism - Halobaculum magnesiiphilum
KEGG pathway hmp01200
Organism: Halobaculum magnesiiphilum (Prokaryotes > Archaea > Methanobacteriota > Halobaculum)
The steps and any description are KEGG's general ones. This genome's genes are matched to them by orthology.
Class: Pathway map

Carbon metabolism is the most basic aspect of life. This map presents an overall view of central carbon metabolism, where the number of carbons is shown for each compound denoted by a circle, excluding a cofactor (CoA, CoM, THF, or THMPT) that is replaced by an asterisk. The map contains carbon utilization pathways of glycolysis (map00010), pentose phosphate pathway (map00030), and citrate cycle (map00020), and six known carbon fixation pathways (map00710 and map00720) as well as some pathways of methane metabolism (map00680). The six carbon fixation pathways are: (1) reductive pentose phosphate cycle (Calvin cycle) in plants and cyanobacteria that perform oxygenic photosynthesis, (2) reductive citrate cycle in photosynthetic green sulfur bacteria and some chemolithoautotrophs, (3) 3-hydroxypropionate bi-cycle in photosynthetic green nonsulfur bacteria, two variants of 4-hydroxybutyrate pathways in Crenarchaeota called (4) hydroxypropionate-hydroxybutyrate cycle and (5) dicarboxylate-hydroxybutyrate cycle, and (6) reductive acetyl-CoA pathway in methanogenic bacteria.

[Citrate cycle (TCA cycle, Krebs cycle) (module M00009, complete in this genome)]
(1) Acetyl-CoA + Oxaloacetate <=> Citrate. Citrate + CoA <=> Acetyl-CoA + H2O + Oxaloacetate (R00351, EC 2.3.3.5). Catalysed by 2-methylcitrate synthase: K6T50_11810.
(2) Citrate => Isocitrate. Citrate <=> cis-Aconitate + H2O (R01325, EC 4.2.1.3). Catalysed by aconitate hydratase A / 2-methylisocitrate dehydratase: K6T50_03895, K6T50_07855. Then: Isocitrate <=> cis-Aconitate + H2O (R01900, EC 4.2.1.3). Catalysed by aconitate hydratase A / 2-methylisocitrate dehydratase: K6T50_03895, K6T50_07855. Alternatively: Citrate <=> Isocitrate (R01324, EC 4.2.1.3). Catalysed by aconitate hydratase A / 2-methylisocitrate dehydratase: K6T50_03895, K6T50_07855.
(3) Isocitrate => 2-Oxoglutarate. Isocitrate + NADP+ <=> Oxalosuccinate + NADPH + H+ (R01899, EC 1.1.1.42). Catalysed by isocitrate dehydrogenase: icd (K6T50_13965). Then: Oxalosuccinate <=> 2-Oxoglutarate + CO2 (R00268, EC 1.1.1.42). Catalysed by isocitrate dehydrogenase: icd. Alternatively: Isocitrate + NADP+ <=> 2-Oxoglutarate + CO2 + NADPH + H+ (R00267, EC 1.1.1.42). Catalysed by isocitrate dehydrogenase: icd.
(4) 2-Oxoglutarate + Enzyme N6-(lipoyl)lysine => [Dihydrolipoyllysine-residue succinyltransferase] S-succinyldihydrolipoyllysine. Reaction R00621 then R03316 or R01700. No gene is listed for this step.
(5) [Dihydrolipoyllysine-residue succinyltransferase] S-succinyldihydrolipoyllysine => Succinyl-CoA + Enzyme N6-(dihydrolipoyl)lysine. Reaction R02570. No gene is listed for this step.
(6) Enzyme N6-(dihydrolipoyl)lysine => Enzyme N6-(lipoyl)lysine. Enzyme N6-(dihydrolipoyl)lysine + NAD+ <=> Enzyme N6-(lipoyl)lysine + NADH + H+ (R07618, EC 1.8.1.4). Catalysed by dihydrolipoyl dehydrogenase: lpdA (K6T50_08150).
  Alternative to steps 4-5: 2-Oxoglutarate <=> Succinyl-CoA. 2 Reduced ferredoxin + Succinyl-CoA + CO2 + 2 H+ <=> 2 Oxidized ferredoxin + 2-Oxoglutarate + CoA (R01197, EC 1.2.7.11, 1.2.7.3). Catalysed by 2-oxoglutarate/2-oxoacid ferredoxin oxidoreductase subunit alpha: K6T50_13180; 2-oxoglutarate/2-oxoacid ferredoxin oxidoreductase subunit beta: K6T50_13175.
(7) Succinyl-CoA <=> Succinate. ATP + Succinate + CoA <=> ADP + Orthophosphate + Succinyl-CoA (R00405, EC 6.2.1.5). Catalysed by succinyl-CoA synthetase alpha subunit: sucD (K6T50_06345); succinyl-CoA synthetase beta subunit: sucC (K6T50_06340). Alternatively: Succinyl-CoA + Acetate <=> Acetyl-CoA + Succinate (R10343, EC 2.8.3.18). Catalysed by succinyl-CoA:acetate CoA-transferase: K6T50_17555.
(8) Succinate <=> Fumarate. Quinone + Succinate <=> Hydroquinone + Fumarate (R02164, EC 1.3.5.1). Catalysed by succinate dehydrogenase flavoprotein subunit: K6T50_03300; succinate dehydrogenase iron-sulfur subunit: K6T50_03295; succinate dehydrogenase cytochrome b subunit: sdhC (K6T50_03285); succinate dehydrogenase membrane anchor subunit: K6T50_03290.
(9) Fumarate <=> (S)-Malate. (S)-Malate <=> Fumarate + H2O (R01082, EC 4.2.1.2). Catalysed by fumarate hydratase, class II: K6T50_02395.
(10) (S)-Malate <=> Oxaloacetate. (S)-Malate + NAD+ <=> Oxaloacetate + NADH + H+ (R00342, EC 1.1.1.37). Catalysed by malate dehydrogenase: K6T50_09555.

[Glycolysis, core module involving three-carbon compounds (module M00002, complete in this genome)]
(1) Glycerone phosphate <=> D-Glyceraldehyde 3-phosphate. D-Glyceraldehyde 3-phosphate <=> Glycerone phosphate (R01015, EC 5.3.1.1). Catalysed by triosephosphate isomerase (TIM): tpiA (K6T50_03130).
(2) D-Glyceraldehyde 3-phosphate <=> 3-Phospho-D-glyceroyl phosphate. D-Glyceraldehyde 3-phosphate + Orthophosphate + NAD+ <=> 3-Phospho-D-glyceroyl phosphate + NADH + H+ (R01061, EC 1.2.1.12, 1.2.1.59). Catalysed by glyceraldehyde 3-phosphate dehydrogenase (phosphorylating): gap (K6T50_12780); glyceraldehyde-3-phosphate dehydrogenase (NAD(P)+) (phosphorylating): K6T50_13470. Alternatively: D-Glyceraldehyde 3-phosphate + Orthophosphate + NADP+ <=> 3-Phospho-D-glyceroyl phosphate + NADPH + H+ (R01063, EC 1.2.1.59). Catalysed by glyceraldehyde-3-phosphate dehydrogenase (NAD(P)+) (phosphorylating): K6T50_13470.
(3) 3-Phospho-D-glyceroyl phosphate <=> 3-Phospho-D-glycerate. ATP + 3-Phospho-D-glycerate <=> ADP + 3-Phospho-D-glyceroyl phosphate (R01512, EC 2.7.2.3). Catalysed by phosphoglycerate kinase: K6T50_13480.
(4) 3-Phospho-D-glycerate <=> 2-Phospho-D-glycerate. 2-Phospho-D-glycerate <=> 3-Phospho-D-glycerate (R01518, EC 5.4.2.12). Catalysed by 2,3-bisphosphoglycerate-independent phosphoglycerate mutase: gpmI (K6T50_13710); 2,3-bisphosphoglycerate-independent phosphoglycerate mutase: K6T50_17285.
(5) 2-Phospho-D-glycerate <=> Phosphoenolpyruvate. 2-Phospho-D-glycerate <=> Phosphoenolpyruvate + H2O (R00658, EC 4.2.1.11). Catalysed by enolase 1/2/3: eno (K6T50_02560).
(6) Phosphoenolpyruvate => Pyruvate. ATP + Pyruvate <=> ADP + Phosphoenolpyruvate (R00200, EC 2.7.1.40). Catalysed by pyruvate kinase: pyk (K6T50_13750).

[Semi-phosphorylative Entner-Doudoroff pathway, gluconate => glycerate-3P (module M00308, complete in this genome)]
(1) D-Gluconic acid => 2-Dehydro-3-deoxy-D-gluconate. D-Gluconic acid <=> 2-Dehydro-3-deoxy-D-gluconate + H2O (R01538, EC 4.2.1.140). Catalysed by gluconate/galactonate dehydratase: K6T50_02880.
(2) 2-Dehydro-3-deoxy-D-gluconate => 2-Dehydro-3-deoxy-6-phospho-D-gluconate. ATP + 2-Dehydro-3-deoxy-D-gluconate <=> ADP + 2-Dehydro-3-deoxy-6-phospho-D-gluconate (R01541, EC 2.7.1.178). Catalysed by 2-dehydro-3-deoxyglucono/galactono-kinase: K6T50_13445.
(3) 2-Dehydro-3-deoxy-6-phospho-D-gluconate <=> D-Glyceraldehyde 3-phosphate + Pyruvate (R05605, EC 4.1.2.14, 4.1.2.55). Catalysed by 2-dehydro-3-deoxy-phosphogluconate/2-dehydro-3-deoxy-6-phosphogalactonate aldolase: K6T50_06215.
(4) D-Glyceraldehyde 3-phosphate <=> 3-Phospho-D-glyceroyl phosphate. Reaction R01061 (gap, K6T50_13470), as in step 2 of module M00002. Alternatively: Reaction R01063 (K6T50_13470), as in step 2 of module M00002.
(5) 3-Phospho-D-glyceroyl phosphate <=> 3-Phospho-D-glycerate. Reaction R01512 (K6T50_13480), as in step 3 of module M00002.

[Glyoxylate cycle (module M00012, complete in this genome)]
(1) Acetyl-CoA + Oxaloacetate <=> Citrate. Reaction R00351 (K6T50_11810), as in step 1 of module M00009.
(2) Citrate => cis-Aconitate. Reaction R01325 (K6T50_03895, K6T50_07855), as in step 2 of module M00009.
(3) cis-Aconitate => Isocitrate. Reaction R01900 (K6T50_03895, K6T50_07855), as in step 2 of module M00009.
(4) Isocitrate => Glyoxylate. Isocitrate <=> Succinate + Glyoxylate (R00479, EC 4.1.3.1). Catalysed by isocitrate/methylisocitrate lyase: aceA (K6T50_12840).
(5) Acetyl-CoA + Glyoxylate => (S)-Malate. L-Malyl-CoA <=> Acetyl-CoA + Glyoxylate (R00473, EC 4.1.3.24). Catalysed by bifunctional (S)-malyl-CoA lyase/thioesterase: K6T50_01580. Then: L-Malyl-CoA + H2O <=> (S)-Malate + CoA (R10612, EC 3.1.2.30). Catalysed by bifunctional (S)-malyl-CoA lyase/thioesterase: K6T50_01580.
(6) (S)-Malate <=> Oxaloacetate. Reaction R00342 (K6T50_09555), as in step 10 of module M00009.

[Pentose phosphate pathway, oxidative phase, glucose-6P => ribulose-5P (module M00006, complete in this genome)]
(1) beta-D-Glucose 6-phosphate => D-Glucono-1,5-lactone 6-phosphate. beta-D-Glucose 6-phosphate + NAD+ <=> D-Glucono-1,5-lactone 6-phosphate + NADH + H+ (R10907, EC 1.1.1.388). Catalysed by NAD+ dependent glucose-6-phosphate dehydrogenase: K6T50_13120.
(2) D-Glucono-1,5-lactone 6-phosphate => 6-Phospho-D-gluconate. D-Glucono-1,5-lactone 6-phosphate + H2O <=> 6-Phospho-D-gluconate (R02035, EC 3.1.1.31). Catalysed by 6-phosphogluconolactonase: K6T50_11605.
(3) 6-Phospho-D-gluconate => D-Ribulose 5-phosphate. 6-Phospho-D-gluconate + NADP+ <=> D-Ribulose 5-phosphate + CO2 + NADPH + H+ (R01528, EC 1.1.1.44). Catalysed by 6-phosphogluconate dehydrogenase: K6T50_08535. Alternatively: 6-Phospho-D-gluconate + NAD+ <=> D-Ribulose 5-phosphate + CO2 + NADH + H+ (R10221, EC 1.1.1.343). Catalysed by 6-phosphogluconate dehydrogenase: K6T50_08535.

[Glycine cleavage system (module M00621, complete in this genome)]
(1) Glycine + Lipoylprotein <=> [Protein]-S8-aminomethyldihydrolipoyllysine + CO2 (R03425, EC 1.4.4.2). Catalysed by glycine cleavage system P protein (glycine dehydrogenase) subunit 1: gcvPA (K6T50_12805); glycine cleavage system P protein (glycine dehydrogenase) subunit 2: gcvPB (K6T50_12810).
(2) [Protein]-S8-aminomethyldihydrolipoyllysine + Tetrahydrofolate <=> Dihydrolipoylprotein + 5,10-Methylenetetrahydrofolate + Ammonia (R04125, EC 2.1.2.10). Catalysed by glycine cleavage system T protein (aminomethyltransferase): K6T50_12095, gcvT (K6T50_12785).
(3) Dihydrolipoylprotein => Lipoylprotein. Dihydrolipoylprotein + NAD+ <=> Lipoylprotein + NADH + H+ (R03815, EC 1.8.1.4). Catalysed by dihydrolipoyl dehydrogenase: lpdA.
(4) From the substrate of step 2: Glycine + Tetrahydrofolate => Ammonia + 5,10-Methylenetetrahydrofolate. Glycine + Tetrahydrofolate + NAD+ <=> 5,10-Methylenetetrahydrofolate + Ammonia + CO2 + NADH + H+ (R01221, EC 1.4.1.27). Catalysed by glycine cleavage system P protein (glycine dehydrogenase) subunit 1: gcvPA; glycine cleavage system P protein (glycine dehydrogenase) subunit 2: gcvPB; dihydrolipoyl dehydrogenase: lpdA; glycine cleavage system T protein (aminomethyltransferase): K6T50_12095, gcvT; glycine cleavage system H protein: gcvH (K6T50_12790).

[Propanoyl-CoA metabolism, propanoyl-CoA => succinyl-CoA (module M00741, complete in this genome)]
(1) Propanoyl-CoA => (S)-Methylmalonyl-CoA. ATP + Propanoyl-CoA + HCO3- <=> ADP + Orthophosphate + (S)-Methylmalonyl-CoA (R01859, EC 6.4.1.3). Catalysed by acetyl-CoA/propionyl-CoA/long-chain acyl-CoA carboxylase, biotin carboxylase, biotin carboxyl carrier protein: K6T50_01415; acetyl-CoA/propionyl-CoA carboxylase carboxyl transferase subunit: K6T50_01435; acetyl-CoA/propionyl-CoA carboxylase, PccX subunit: K6T50_01430.
(2) (S)-Methylmalonyl-CoA => (R)-Methylmalonyl-CoA. (R)-Methylmalonyl-CoA <=> (S)-Methylmalonyl-CoA (R02765, EC 5.1.99.1). Catalysed by methylmalonyl-CoA/ethylmalonyl-CoA epimerase: mce (K6T50_05275).
(3) (R)-Methylmalonyl-CoA <=> Succinyl-CoA (R00833, EC 5.4.99.2). Catalysed by methylmalonyl-CoA mutase, N-terminal domain: K6T50_05270, K6T50_10620; methylmalonyl-CoA mutase, C-terminal domain: K6T50_13375.

[Dicarboxylate-hydroxybutyrate cycle (module M00374, partly present)]
(1) Acetyl-CoA <=> Pyruvate. 2 Reduced ferredoxin + Acetyl-CoA + CO2 + 2 H+ <=> 2 Oxidized ferredoxin + Pyruvate + CoA (R01196, EC 1.2.7.1, 1.2.7.11). Catalysed by pyruvate ferredoxin oxidoreductase alpha subunit: K6T50_03045; pyruvate ferredoxin oxidoreductase beta subunit: K6T50_03050; 2-oxoglutarate/2-oxoacid ferredoxin oxidoreductase subunit alpha: K6T50_13180; 2-oxoglutarate/2-oxoacid ferredoxin oxidoreductase subunit beta: K6T50_13175.
(2) Pyruvate => Phosphoenolpyruvate. ATP + Pyruvate + H2O <=> AMP + Phosphoenolpyruvate + Orthophosphate (R00199, EC 2.7.9.2). Catalysed by pyruvate, water dikinase: ppsA (K6T50_00160).
(3) Phosphoenolpyruvate => Oxaloacetate. Orthophosphate + Oxaloacetate <=> H2O + Phosphoenolpyruvate + CO2 (R00345, EC 4.1.1.31). Catalysed by phosphoenolpyruvate carboxylase: ppc (K6T50_06790).
(4) Oxaloacetate <=> (S)-Malate. Reaction R00342 (K6T50_09555), as in step 10 of module M00009.
(5) (S)-Malate <=> Fumarate. Reaction R01082 (K6T50_02395), as in step 9 of module M00009.
(6) Fumarate <=> Succinate. Reaction R02164 (K6T50_03300, K6T50_03295, sdhC, K6T50_03290), as in step 8 of module M00009.
(7) Succinate <=> Succinyl-CoA. Reaction R00405 (sucD, sucC), as in step 7 of module M00009.
(8) Succinyl-CoA => Succinate semialdehyde. Reaction R09280. No gene is listed for this step.
(9) Succinate semialdehyde <=> 4-Hydroxybutanoic acid. Reaction R09281. No gene is listed for this step.
(10) 4-Hydroxybutanoic acid => 4-Hydroxybutyryl-CoA. Reaction R09279. No gene is listed for this step.
(11) 4-Hydroxybutyryl-CoA <=> Crotonoyl-CoA. Reaction R10782. No gene is listed for this step.
(12) Crotonoyl-CoA <=> (S)-3-Hydroxybutanoyl-CoA. (S)-3-Hydroxybutanoyl-CoA <=> Crotonoyl-CoA + H2O (R03026, EC 4.2.1.150, 4.2.1.17). Catalysed by short-chain-enoyl-CoA hydratase: K6T50_05365; enoyl-CoA hydratase / 3-hydroxyacyl-CoA dehydrogenase: K6T50_03250.
(13) (S)-3-Hydroxybutanoyl-CoA <=> Acetoacetyl-CoA. (S)-3-Hydroxybutanoyl-CoA + NAD+ <=> Acetoacetyl-CoA + NADH + H+ (R01975, EC 1.1.1.35). Catalysed by enoyl-CoA hydratase / 3-hydroxyacyl-CoA dehydrogenase: K6T50_03250.
(14) Acetoacetyl-CoA <=> Acetyl-CoA. 2 Acetyl-CoA <=> CoA + Acetoacetyl-CoA (R00238, EC 2.3.1.9). Catalysed by acetyl-CoA C-acetyltransferase: K6T50_01680, K6T50_02050, K6T50_13550.

[Glycolysis (Embden-Meyerhof pathway), glucose => pyruvate (module M00001, partly present)]
(1) alpha-D-Glucose => alpha-D-Glucose 6-phosphate. ATP + alpha-D-Glucose <=> ADP + alpha-D-Glucose 6-phosphate (R01786, EC 2.7.1.2). Catalysed by glucokinase: K6T50_12120.
(2) alpha-D-Glucose 6-phosphate <=> D-Fructose 6-phosphate (R13199, EC 5.3.1.9). Catalysed by glucose-6-phosphate isomerase: K6T50_07535.
(3) D-Fructose 6-phosphate => D-Fructose 1,6-bisphosphate. Reaction R00756 or R05805. No gene is listed for this step.
(4) D-Fructose 1,6-bisphosphate <=> Glycerone phosphate + D-Glyceraldehyde 3-phosphate (R01068, EC 4.1.2.13). Catalysed by fructose-bisphosphate aldolase, class I: K6T50_02790; fructose-bisphosphate aldolase / 2-amino-3,7-dideoxy-D-threo-hept-6-ulosonate synthase: K6T50_14120.
(5) Glycerone phosphate <=> D-Glyceraldehyde 3-phosphate. Reaction R01015 (tpiA), as in step 1 of module M00002.
(6) D-Glyceraldehyde 3-phosphate <=> 3-Phospho-D-glyceroyl phosphate. Reaction R01061 (gap, K6T50_13470), as in step 2 of module M00002. Alternatively: Reaction R01063 (K6T50_13470), as in step 2 of module M00002.
(7) 3-Phospho-D-glyceroyl phosphate <=> 3-Phospho-D-glycerate. Reaction R01512 (K6T50_13480), as in step 3 of module M00002.
(8) 3-Phospho-D-glycerate <=> 2-Phospho-D-glycerate. Reaction R01518 (gpmI, K6T50_17285), as in step 4 of module M00002.
(9) 2-Phospho-D-glycerate <=> Phosphoenolpyruvate. Reaction R00658 (eno), as in step 5 of module M00002.
(10) Phosphoenolpyruvate => Pyruvate. Reaction R00200 (pyk), as in step 6 of module M00002.

[Formaldehyde assimilation, serine pathway (module M00346, partly present)]
(1) Glycine => L-Serine. 5,10-Methylenetetrahydrofolate + Glycine + H2O <=> Tetrahydrofolate + L-Serine (R00945, EC 2.1.2.1). Catalysed by glycine hydroxymethyltransferase: K6T50_01780.
(2) L-Serine => Hydroxypyruvate. L-Serine + Glyoxylate <=> Hydroxypyruvate + Glycine (R00588, EC 2.6.1.45). Catalysed by alanine-glyoxylate transaminase / serine-glyoxylate transaminase / serine-pyruvate transaminase: K6T50_04275.
(3) Hydroxypyruvate => D-Glycerate. Reaction R01388. No gene is listed for this step.
(4) D-Glycerate => 2-Phospho-D-glycerate. D-Glycerate + ATP <=> 2-Phospho-D-glycerate + ADP (R08572, EC 2.7.1.165). Catalysed by glycerate 2-kinase: K6T50_17755.
(5) 2-Phospho-D-glycerate <=> Phosphoenolpyruvate. Reaction R00658 (eno), as in step 5 of module M00002.
(6) Phosphoenolpyruvate => Oxaloacetate. Reaction R00345 (ppc), as in step 3 of module M00374.
(7) Oxaloacetate <=> (S)-Malate. Reaction R00342 (K6T50_09555), as in step 10 of module M00009.
(8) (S)-Malate => L-Malyl-CoA. Reaction R01256. No gene is listed for this step.
(9) L-Malyl-CoA <=> Glyoxylate. Reaction R00473 (K6T50_01580), as in step 5 of module M00012.
(10) Glyoxylate => Glycine. Reaction R00588 (K6T50_04275), as in step 2 of module M00346.

[Serine biosynthesis, glycerate-3P => serine (module M00020, partly present)]
(1) 3-Phospho-D-glycerate => 3-Phosphonooxypyruvate. 3-Phospho-D-glycerate + NAD+ <=> 3-Phosphonooxypyruvate + NADH + H+ (R01513, EC 1.1.1.95). Catalysed by D-3-phosphoglycerate dehydrogenase / 2-oxoglutarate reductase: serA (K6T50_09790).
(2) 3-Phosphonooxypyruvate => O-Phospho-L-serine. Reaction R04173. No gene is listed for this step.
(3) O-Phospho-L-serine => L-Serine. O-Phospho-L-serine + H2O <=> L-Serine + Orthophosphate (R00582, EC 3.1.3.3). Catalysed by phosphoserine phosphatase: serB (K6T50_09785).

[Further reactions]
  Acetyl-CoA => Malonyl-CoA. ATP + Acetyl-CoA + HCO3- <=> ADP + Orthophosphate + Malonyl-CoA (R00742, EC 6.4.1.2). Catalysed by acetyl-CoA/propionyl-CoA/long-chain acyl-CoA carboxylase, biotin carboxylase, biotin carboxyl carrier protein: K6T50_01415; acetyl-CoA/propionyl-CoA carboxylase carboxyl transferase subunit: K6T50_01435; acetyl-CoA/propionyl-CoA carboxylase, PccX subunit: K6T50_01430.
  (R)-3-Hydroxybutanoyl-CoA <=> Crotonoyl-CoA. (R)-3-Hydroxybutanoyl-CoA <=> Crotonoyl-CoA + H2O (R03027, EC 4.2.1.55). Catalysed by 3-hydroxybutyryl-CoA dehydratase: K6T50_17380.
  (2S)-Ethylmalonyl-CoA <=> (2R)-Ethylmalonyl-CoA (R09979, EC 5.1.99.1). Catalysed by methylmalonyl-CoA/ethylmalonyl-CoA epimerase: mce.
  D-Fructose 1,6-bisphosphate => D-Fructose 6-phosphate. D-Fructose 1,6-bisphosphate + H2O <=> D-Fructose 6-phosphate + Orthophosphate (R00762, EC 3.1.3.11). Catalysed by fructose-1,6-bisphosphatase I: K6T50_02795.
  D-Erythrose 4-phosphate + Glycerone phosphate => Sedoheptulose 1,7-bisphosphate. Sedoheptulose 1,7-bisphosphate <=> Glycerone phosphate + D-Erythrose 4-phosphate (R01829, EC 4.1.2.13). Catalysed by fructose-bisphosphate aldolase, class I: K6T50_02790.
  D-Ribose 5-phosphate <=> D-Ribulose 5-phosphate (R01056, EC 5.3.1.6). Catalysed by ribose 5-phosphate isomerase A: rpiA (K6T50_10055).
  Glyoxylate + L-Glutamate => 2-Oxoglutarate + Glycine. Glycine + 2-Oxoglutarate <=> Glyoxylate + L-Glutamate (R00372, EC 2.6.1.44). Catalysed by alanine-glyoxylate transaminase / serine-glyoxylate transaminase / serine-pyruvate transaminase: K6T50_04275.
  Glyoxylate => Glycine. L-Alanine + Glyoxylate <=> Pyruvate + Glycine (R00369, EC 2.6.1.44). Catalysed by alanine-glyoxylate transaminase / serine-glyoxylate transaminase / serine-pyruvate transaminase: K6T50_04275.
  5-Formyl-5,6,7,8-tetrahydromethanopterin <=> 5,10-Methenyltetrahydromethanopterin. 5,10-Methenyltetrahydromethanopterin + H2O <=> 5-Formyl-5,6,7,8-tetrahydromethanopterin + H+ (R03464, EC 3.5.4.27). Catalysed by methenyltetrahydromethanopterin cyclohydrolase: mch (K6T50_14670).
  5,10-Methylenetetrahydromethanopterin => 5-Methyl-5,6,7,8-tetrahydromethanopterin. 5,10-Methylenetetrahydromethanopterin + Reduced coenzyme F420 <=> 5-Methyl-5,6,7,8-tetrahydromethanopterin + Coenzyme F420 (R04464, EC 1.5.98.2). Catalysed by 5,10-methylenetetrahydromethanopterin reductase: K6T50_07940.
  Acetate => Acetyl-CoA. ATP + Acetate + CoA <=> AMP + Diphosphate + Acetyl-CoA (R00235, EC 6.2.1.1). Catalysed by acetyl-CoA synthetase: K6T50_04110, K6T50_06050, acs (K6T50_10625).
  10-Formyltetrahydrofolate => 5,10-Methenyltetrahydrofolate. 5,10-Methenyltetrahydrofolate + H2O <=> 10-Formyltetrahydrofolate + H+ (R01655, EC 3.5.4.9). Catalysed by methylenetetrahydrofolate dehydrogenase (NADP+) / methenyltetrahydrofolate cyclohydrolase: K6T50_01775.
  5,10-Methenyltetrahydrofolate => 5,10-Methylenetetrahydrofolate. 5,10-Methylenetetrahydrofolate + NADP+ <=> 5,10-Methenyltetrahydrofolate + NADPH (R01220, EC 1.5.1.5). Catalysed by methylenetetrahydrofolate dehydrogenase (NADP+) / methenyltetrahydrofolate cyclohydrolase: K6T50_01775.
  3-Oxopropanoate => Acetyl-CoA. 3-Oxopropanoate + CoA + NAD+ <=> Acetyl-CoA + CO2 + NADH + H+ (R00705, EC 1.2.1.18, 1.2.1.27). Catalysed by malonate-semialdehyde dehydrogenase (acetylating) / methylmalonate-semialdehyde dehydrogenase: K6T50_02630.
  3-Oxopropanoate => Acetyl-CoA. 3-Oxopropanoate + CoA + NADP+ <=> Acetyl-CoA + CO2 + NADPH + H+ (R00706, EC 1.2.1.18). Catalysed by malonate-semialdehyde dehydrogenase (acetylating) / methylmalonate-semialdehyde dehydrogenase: K6T50_02630.
  (S)-Malate <=> Pyruvate + CO2. (S)-Malate + NADP+ <=> Pyruvate + CO2 + NADPH + H+ (R00216, EC 1.1.1.40). Catalysed by malate dehydrogenase (oxaloacetate-decarboxylating)(NADP+): K6T50_15130, K6T50_17880.
  O-Acetyl-L-serine + Hydrogen sulfide => L-Cysteine. O-Acetyl-L-serine + Hydrogen sulfide <=> L-Cysteine + Acetate (R00897, EC 2.5.1.47). Catalysed by cysteine synthase: K6T50_04350.
  D-Ribose 5-phosphate <=> 5-Phospho-alpha-D-ribose 1-diphosphate. ATP + D-Ribose 5-phosphate <=> AMP + 5-Phospho-alpha-D-ribose 1-diphosphate (R01049, EC 2.7.6.1). Catalysed by ribose-phosphate pyrophosphokinase: prs (K6T50_10355).
  2-Oxoglutarate <=> L-Glutamate. L-Glutamate + NADP+ + H2O <=> 2-Oxoglutarate + Ammonia + NADPH + H+ (R00248, EC 1.4.1.3). Catalysed by glutamate dehydrogenase (NAD(P)+): K6T50_02855, K6T50_02860, K6T50_16075.
  (Z)-But-2-ene-1,2,3-tricarboxylate <=> (2S,3R)-3-Hydroxybutane-1,2,3-tricarboxylate. (2S,3R)-3-Hydroxybutane-1,2,3-tricarboxylate <=> (Z)-But-2-ene-1,2,3-tricarboxylate + H2O (R04425, EC 4.2.1.99). Catalysed by aconitate hydratase A / 2-methylisocitrate dehydratase: K6T50_03895, K6T50_07855.
  D-Glyceraldehyde => D-Glycerate. D-Glyceraldehyde + H2O + Oxidized ferredoxin <=> D-Glycerate + H+ + Reduced ferredoxin (R08571, EC 1.2.7.5). Catalysed by aldehyde:ferredoxin oxidoreductase: K6T50_07160, K6T50_07320, K6T50_09260.
  Pyruvate => Acetyl-CoA. Pyruvate + CoA + NAD+ <=> Acetyl-CoA + CO2 + NADH + H+ (R00209, EC 1.2.1.104). Catalysed by pyruvate dehydrogenase E1 component subunit alpha: K6T50_06735, pdhA (K6T50_08680), K6T50_13035; pyruvate dehydrogenase E1 component subunit beta: K6T50_08675; dihydrolipoyl dehydrogenase: lpdA; pyruvate dehydrogenase E2 component (dihydrolipoyllysine-residue acetyltransferase): K6T50_08670.
  (S)-3-Hydroxybutanoyl-CoA <=> Acetoacetyl-CoA. (S)-3-Hydroxybutanoyl-CoA + NADP+ <=> Acetoacetyl-CoA + NADPH + H+ (R01976, EC 1.1.1.157). Catalysed by 3-hydroxybutyryl-CoA dehydrogenase: K6T50_02780, K6T50_05000.
  2-Oxoglutarate => Succinyl-CoA. 2-Oxoglutarate + CoA + NAD+ <=> Succinyl-CoA + CO2 + NADH + H+ (R08549, EC 1.2.1.105). Catalysed by dihydrolipoyl dehydrogenase: lpdA.
  alpha-D-Glucose 6-phosphate <=> beta-D-Fructose 6-phosphate (R02740, EC 5.3.1.9). Catalysed by glucose-6-phosphate isomerase: K6T50_07535.
  L-Serine => Ammonia + Pyruvate. L-Serine <=> Pyruvate + Ammonia (R00220, EC 4.3.1.19). Catalysed by threonine dehydratase: ilvA (K6T50_08605), ilvA (K6T50_11835).
  Formate => CO2. Formate + NAD+ <=> H+ + CO2 + NADH (R00519, EC 1.17.1.9). Catalysed by formate dehydrogenase major subunit: fdhF (K6T50_01925), K6T50_07260; formate dehydrogenase iron-sulfur subunit: K6T50_07255.

[Other genes on the map]
  K6T50_00390: glucose 1-dehydrogenase [K22969; EC 1.1.1.47]

[Modules complete in this genome]
  Citrate cycle, first carbon oxidation, oxaloacetate => 2-oxoglutarate (M00010)
  Citrate cycle, second carbon oxidation, 2-oxoglutarate => oxaloacetate (M00011)
  Glyoxylate cycle (M00012)
  Glycolysis, core module involving three-carbon compounds (M00002)
  PRPP biosynthesis, ribose-5P => PRPP (M00005)
  Pentose phosphate pathway, oxidative phase, glucose-6P => ribulose-5P (M00006)
  Citrate cycle (TCA cycle, Krebs cycle) (M00009)
  Propanoyl-CoA metabolism, propanoyl-CoA => succinyl-CoA (M00741)
  Glycine cleavage system (M00621)
  CAM (Crassulacean acid metabolism), dark (M00168)
  Pyruvate oxidation, pyruvate => acetyl-CoA (M00307)
  Semi-phosphorylative Entner-Doudoroff pathway, gluconate => glycerate-3P (M00308)
